329854.0 (lanl/friendlyNets): Exchange and demand reactions
Organism: Bacteroides intestinalis
62 reactions.

Boundary reactions, extracellular space, both ways: H+; Adenosine; Fumarate; Succinate; Pb; Deoxyuridine; PPi; Cd2+; Cbl; Inosine; H2O; Cytidine; Cu2+; Thymidine; chromate; NH3; K+; Phosphate; Deoxyadenosine; Zn2+; Uridine; D-Glucose; Deoxycytidine; Spermidine; Xylose; Deoxyguanosine; Putrescine; Glucuronate; Deoxyinosine; D-Galacturonate; Galactose; Fe2+; Na+; Mn2+; Guanosine; Cl-; Hg2+; D-Malate; L-Fucose; Sulfate; Vitamin B12; L-Rhamnose; L-Lysine; Adenine; Calomide; Oxalate; Formate; Mg; fe3; O2; Methanol; CO2.
Boundary reactions, cytosol, leaves the system: S-Adenosyl-4-methylthio-2-oxobutanoate; Biomass; glycogen(n-1).
Boundary reactions, extracellular space, enters the system: Thiamin; GSH; Co2+; Ca2+; Heme; BIOT; 1,2-Diacyl-sn-glycerol dioctadecanoyl.